# Propanoate metabolism - Mycobacterium tuberculosis KZN 1435
KEGG pathway mtb00640
Organism: Mycobacterium tuberculosis KZN 1435 (Prokaryotes > Bacteria > Actinomycetota > Mycobacterium)
The steps and any description are KEGG's general ones. This genome's genes are matched to them by orthology.
Class: Metabolism > Carbohydrate metabolism

Propanoyl-CoA metabolism, propanoyl-CoA => succinyl-CoA (module M00741, complete in this genome)
Step 1: Propanoyl-CoA => (S)-Methylmalonyl-CoA. ATP + Propanoyl-CoA + HCO3- <=> ADP + Orthophosphate + (S)-Methylmalonyl-CoA (R01859, EC 6.4.1.3). Catalysed by acetyl-CoA/propionyl-CoA/long-chain acyl-CoA carboxylase, biotin carboxylase, biotin carboxyl carrier protein: TBMG_03333; acetyl-CoA/propionyl-CoA carboxylase carboxyl transferase subunit: TBMG_01733; propionyl-CoA/long-chain acyl-CoA carboxylase carboxyl transferase subunit: TBMG_03328; acyl-CoA carboxylase epsilon subunit: TBMG_03329.
Step 2: (S)-Methylmalonyl-CoA <=> (R)-Methylmalonyl-CoA. (R)-Methylmalonyl-CoA <=> (S)-Methylmalonyl-CoA (R02765, EC 5.1.99.1). Catalysed by methylmalonyl-CoA/ethylmalonyl-CoA epimerase: TBMG_02657.
Step 3: (R)-Methylmalonyl-CoA <=> Succinyl-CoA (R00833, EC 5.4.99.2). Catalysed by methylmalonyl-CoA mutase: TBMG_02487, TBMG_02488.

Further reactions
- Propenoyl-CoA <=> 3-Hydroxypropionyl-CoA. 3-Hydroxypropionyl-CoA <=> Propenoyl-CoA + H2O (R03045, EC 4.2.1.17). Catalysed by enoyl-CoA hydratase: TBMG_00930, TBMG_01488, TBMG_02510, TBMG_02917; 3-hydroxyacyl-CoA dehydrogenase / enoyl-CoA hydratase / 3-hydroxybutyryl-CoA epimerase: TBMG_03130.
- 3-Oxopropanoate => Acetyl-CoA. 3-Oxopropanoate + CoA + NAD+ <=> Acetyl-CoA + CO2 + NADH + H+ (R00705, EC 1.2.1.18, 1.2.1.27). Catalysed by malonate-semialdehyde dehydrogenase (acetylating) / methylmalonate-semialdehyde dehydrogenase: TBMG_00767.
- 3-Oxopropanoate => Acetyl-CoA. 3-Oxopropanoate + CoA + NADP+ <=> Acetyl-CoA + CO2 + NADPH + H+ (R00706, EC 1.2.1.18). Catalysed by malonate-semialdehyde dehydrogenase (acetylating) / methylmalonate-semialdehyde dehydrogenase: TBMG_00767.
- Oxaloacetate + Propanoyl-CoA <=> 2-Methylcitrate. 2-Methylcitrate + CoA <=> Propanoyl-CoA + Oxaloacetate + H2O (R00931, EC 2.3.3.5). Catalysed by 2-methylcitrate synthase: TBMG_02851.
- 2-Methylcitrate => (Z)-But-2-ene-1,2,3-tricarboxylate. 2-Methylcitrate <=> (Z)-But-2-ene-1,2,3-tricarboxylate + H2O (R04424, EC 4.2.1.79). Catalysed by 2-methylcitrate dehydratase: TBMG_02852.
- (Z)-But-2-ene-1,2,3-tricarboxylate <=> (2S,3R)-3-Hydroxybutane-1,2,3-tricarboxylate. (2S,3R)-3-Hydroxybutane-1,2,3-tricarboxylate <=> (Z)-But-2-ene-1,2,3-tricarboxylate + H2O (R04425, EC 4.2.1.99). Catalysed by aconitate hydratase A / 2-methylisocitrate dehydratase: TBMG_02506.
- (2S,3R)-3-Hydroxybutane-1,2,3-tricarboxylate <=> Succinate. (2S,3R)-3-Hydroxybutane-1,2,3-tricarboxylate <=> Pyruvate + Succinate (R00409, EC 4.1.3.30). Catalysed by isocitrate/methylisocitrate lyase: TBMG_00469, TBMG_02076, TBMG_02077.
- Propanoyl-CoA <=> Propionyladenylate. Propionyladenylate + CoA <=> AMP + Propanoyl-CoA (R00926, EC 6.2.1.1). Catalysed by acetyl-CoA synthetase: TBMG_03709.
- Propionyladenylate <=> Propanoate. ATP + Propanoate <=> Diphosphate + Propionyladenylate (R01354, EC 6.2.1.1). Catalysed by acetyl-CoA synthetase: TBMG_03709.
- Propanoyl phosphate <=> Propanoyl-CoA. Propanoyl-CoA + Orthophosphate <=> Propanoyl phosphate + CoA (R00921, EC 2.3.1.8). Catalysed by phosphate acetyltransferase: TBMG_00409.
- Thiamin diphosphate + 2-Oxobutanoate => 2-(alpha-Hydroxypropyl)thiamine diphosphate. 2-Oxobutanoate + Thiamin diphosphate <=> 2-(alpha-Hydroxypropyl)thiamine diphosphate + CO2 (R10996, EC 1.2.4.4). Catalysed by 2-oxoisovalerate dehydrogenase E1 component subunit alpha: TBMG_01474; 2-oxoisovalerate dehydrogenase E1 component subunit beta: TBMG_01475.
- 2-(alpha-Hydroxypropyl)thiamine diphosphate + Enzyme N6-(lipoyl)lysine <=> Enzyme N6-(S-propyldihydrolipoyl)lysine + Thiamin diphosphate (R10997, EC 1.2.4.4). Catalysed by 2-oxoisovalerate dehydrogenase E1 component subunit alpha: TBMG_01474; 2-oxoisovalerate dehydrogenase E1 component subunit beta: TBMG_01475.
- Enzyme N6-(S-propyldihydrolipoyl)lysine => Enzyme N6-(dihydrolipoyl)lysine + Propanoyl-CoA. Propanoyl-CoA + Enzyme N6-(dihydrolipoyl)lysine <=> CoA + Enzyme N6-(S-propyldihydrolipoyl)lysine (R10998, EC 2.3.1.168). Catalysed by 2-oxoisovalerate dehydrogenase E2 component (dihydrolipoyl transacylase): TBMG_01476.
- Enzyme N6-(dihydrolipoyl)lysine => Enzyme N6-(lipoyl)lysine. Enzyme N6-(dihydrolipoyl)lysine + NAD+ <=> Enzyme N6-(lipoyl)lysine + NADH + H+ (R07618, EC 1.8.1.4). Catalysed by dihydrolipoyl dehydrogenase: TBMG_00464.
- Propanoate <=> Propanoyl phosphate. ATP + Propanoate <=> ADP + Propanoyl phosphate (R01353, EC 2.7.2.1). Catalysed by acetate kinase: TBMG_00410.
- beta-Alanine <=> 3-Oxopropanoate. beta-Alanine + 2-Oxoglutarate <=> 3-Oxopropanoate + L-Glutamate (R00908, EC 2.6.1.19). Catalysed by 4-aminobutyrate aminotransferase / (S)-3-amino-2-methylpropionate transaminase / 5-aminovalerate transaminase: TBMG_01383.
- Acetyl-CoA => Malonyl-CoA. ATP + Acetyl-CoA + HCO3- <=> ADP + Orthophosphate + Malonyl-CoA (R00742, EC 6.4.1.2). Catalysed by acetyl-CoA carboxylase biotin carboxyl carrier protein: TBMG_03266; acetyl-CoA/propionyl-CoA/long-chain acyl-CoA carboxylase, biotin carboxylase, biotin carboxyl carrier protein: TBMG_03333; acetyl-CoA/propionyl-CoA carboxylase carboxyl transferase subunit: TBMG_01733.
- (S)-Methylmalonate semialdehyde => Propanoyl-CoA. (S)-Methylmalonate semialdehyde + CoA + NAD+ <=> Propanoyl-CoA + CO2 + NADH + H+ (R00935, EC 1.2.1.27). Catalysed by malonate-semialdehyde dehydrogenase (acetylating) / methylmalonate-semialdehyde dehydrogenase: TBMG_00767.
- Succinate <=> Succinyl-CoA. ATP + Succinate + CoA <=> ADP + Orthophosphate + Succinyl-CoA (R00405, EC 6.2.1.5). Catalysed by succinyl-CoA synthetase alpha subunit: TBMG_04091; succinyl-CoA synthetase beta subunit: TBMG_03037.

Compounds on the reference map, across all species
Acetyl-CoA; Succinate; Thiamin diphosphate; Malonyl-CoA; Succinyl-CoA; beta-Alanine; Propanoyl-CoA; 2-Oxobutanoate; Glycerone phosphate; Propanoate; (S)-Lactate; 3-Oxopropanoate; (S)-Lactaldehyde; Propanal; Acrylic acid; Methylglyoxal; Propane-1,2-diol; (S)-Methylmalonyl-CoA; Propynoate; Lactoyl-CoA; Propenoyl-CoA; 3-Hydroxypropanoate; (R)-Methylmalonyl-CoA; Methylmalonate; 2-Methylcitrate; beta-Alanyl-CoA; Propanoyl phosphate; (Z)-But-2-ene-1,2,3-tricarboxylate; (2S,3R)-3-Hydroxybutane-1,2,3-tricarboxylate; Hydroxyacetone; 3-Hydroxypropionyl-CoA; Propane-1-ol; Propionyladenylate; 2-Hydroxybutanoic acid; 3-Oxopropionyl-CoA; (S)-Methylmalonate semialdehyde; Enzyme N6-(lipoyl)lysine; Enzyme N6-(dihydrolipoyl)lysine; 2-(alpha-Hydroxypropyl)thiamine diphosphate; Enzyme N6-(S-propyldihydrolipoyl)lysine; 2-Methyl-trans-aconitate

Modules complete in this genome
- Propanoyl-CoA metabolism, propanoyl-CoA => succinyl-CoA (M00741)
- Methylcitrate cycle (M00982)

Related pathways
- Glycolysis / Gluconeogenesis; Citrate cycle (TCA cycle); Glycine, serine and threonine metabolism; Cysteine and methionine metabolism; Valine, leucine and isoleucine degradation; beta-Alanine metabolism; Pyruvate metabolism; C5-Branched dibasic acid metabolism; Pantothenate and CoA biosynthesis
